AGORA2 Haemophilus influenzae RdAW: Nucleotide interconversion
Organism: Haemophilus influenzae RdAW
66 reactions and 29 genes.
Reactions are grouped by the subsystem they have in other AGORA2 strains.

1. 2,3-Cyclic UMP 3-nucleotidohydrolase (23PDE2), EC 3.1.4.16
   2,3-cyclic UMP(1-) + H2O → 3-UMP(2-) + H+  (cytoplasm)
   Genes: HICG_RS00565

2. 2,3-Cyclic CMP 3-nucleotidohydrolase (23PDE4), EC 3.1.4.16
   2,3-Cyclic CMP + H2O → 3-cmp + H+  (cytoplasm)
   Genes: HICG_RS00565

3. 2,3-Cyclic AMP 3-nucleotidohydrolase (23PDE7), EC 3.1.4.16
   2,3-Cyclic AMP + H2O → 3-AMP(2-) + H+  (cytoplasm)
   Genes: HICG_RS00565

4. 2,3-Cyclic GMP 3-nucleotidohydrolase (23PDE9), EC 3.1.4.16
   2,3-Cyclic GMP + H2O → 3-GMP + H+  (cytoplasm)
   Genes: HICG_RS00565

5. Adenylate Kinase (ADK1), EC 2.7.4.3
   AMP + ATP ⇌ 2 ADP  (cytoplasm)
   Genes: 656912.3.1399_17.peg

6. adenylate kinase (Inorganic triphosphate) (ADK2), EC 2.7.4.3
   AMP + triphosphate(5-) ⇌ ADP + Diphosphate  (cytoplasm)
   Genes: HICG_RS01885

7. Adentylate Kinase (GTP) (ADK3), EC 2.7.4.10, 2.7.4.4
   AMP + GTP ⇌ ADP + GDP  (cytoplasm)
   Genes: 656912.3.1399_17.peg

8. Adenylate Cyclase (ADNCYC), EC 4.6.1.1
   ATP → 3,5-cyclic AMP(1-) + Diphosphate  (cytoplasm)
   Genes: HICG_RS05895 or HICG_RS00700 or HICG_RS00700 or HICG_RS05895

9. ADPribose Diphosphatase (ADPRDP), EC 3.6.1.13
   ADPribose + H2O → AMP + 2 H+ + alpha-D-Ribose 5-phosphate  (cytoplasm)
   Genes: HICG_RS05065

10. Adenylosuccinate Synthase (ADSS), EC 6.3.4.4
   L-aspartate + GTP + IMP → N6-(1,2-Dicarboxyethyl)-AMP + GDP + 2 H+ + phosphate  (cytoplasm)
   Genes: 656912.3.609.peg

11. Ap4A hydrolase (AP4AH), EC 3.6.1.41
   P(1),P(4)-bis(5-adenosyl) tetraphosphate(4-) + H2O → 2 ADP + 2 H+  (cytoplasm)
   Genes: HICG_RS02790

12. 3, 5-Bisphosphate Nucleotidase (BPNT), EC 3.1.3.7, 3.1.3.97
   H2O + adenosine 3,5-bismonophosphate(4-) → AMP + phosphate  (cytoplasm)
   Genes: HICG_RS02755

13. ATPcytidine 5-Phosphotransferase (CYTDK1), EC 2.7.1.213, 2.7.1.48
   ATP + Cytidine → ADP + CMP + H+  (cytoplasm)
   Genes: HICG_RS01325

14. cytidine kinase (GTP) (CYTDK2), EC 2.7.1.213, 2.7.1.48
   Cytidine + GTP → CMP + GDP + H+  (cytoplasm)
   Genes: HICG_RS01325

15. Cytidylate Kinase (CMP) (CYTK1), EC 2.7.4.14, 2.7.4.25
   ATP + CMP ⇌ ADP + CDP  (cytoplasm)
   Genes: HICG_RS01605 or HICG_RS05640 or HICG_RS02390

16. adenylate kinase (CTP) (ADK5)
   AMP + CTP ⇌ ADP + CDP  (cytoplasm)
   Genes: 656912.3.1399_17.peg

17. Nucleoside-Diphosphate Kinase (ATP:CDP) (NDPK3), EC 2.7.4.6
   ATP + CDP ⇌ ADP + CTP  (cytoplasm)
   Genes: HICG_RS07865

18. dCTP deaminase (DCTPD2), EC 3.5.4.13
   CTP + H2O + H+ → Ammonium + UTP  (cytoplasm)
   Genes: HICG_RS01320

19. CTP Synthase (NH3) (CTPS1), EC 6.3.4.2
   ATP + Ammonium + UTP → ADP + CTP + 2 H+ + phosphate  (cytoplasm)
   Genes: HICG_RS06905

20. ribonucleoside-triphosphate reductase (CTP) (RNTR3), EC 1.17.4.2
   CTP + Reduced thioredoxin → dCTP + H2O + Oxidized thioredoxin  (cytoplasm)
   Genes: HICG_RS04645

21. adenylate kinase (dCTP) (ADK8)
   AMP + dCTP ⇌ ADP + dCDP  (cytoplasm)
   Genes: 656912.3.1399_17.peg

22. Cytidylate Kinase (dCMP) (CYTK2), EC 2.7.4.13, 2.7.4.14, 2.7.4.25
   ATP + dCMP ⇌ ADP + dCDP  (cytoplasm)
   Genes: HICG_RS02390 or HICG_RS05640 or HICG_RS01605

23. Nucleoside-Diphosphate Kinase (ATP:dCDP) (NDPK7), EC 2.7.4.6
   ATP + dCDP ⇌ ADP + dCTP  (cytoplasm)
   Genes: HICG_RS07865

24. dCTP deaminase (DCTPD), EC 3.5.4.13
   dCTP + H2O + H+ → dUTP + Ammonium  (cytoplasm)
   Genes: HICG_RS01320

25. adenylate kinase (dUTP) (ADK11)
   AMP + dUTP ⇌ ADP + dUDP  (cytoplasm)
   Genes: 656912.3.1399_17.peg

26. Nucleoside-Diphosphate Kinase (ATP:dUDP) (NDPK6), EC 2.7.4.6
   ATP + dUDP ⇌ ADP + dUTP  (cytoplasm)
   Genes: HICG_RS07865

27. UTPcytidine 5-phosphotransferase (CYTDK4), EC 2.7.1.48
   Cytidine + UTP → CMP + H+ + UDP  (cytoplasm)
   Genes: HICG_RS01325

28. Nucleoside-Diphosphate Kinase (ATP:UDP) (NDPK2), EC 2.7.4.6
   ATP + UDP ⇌ ADP + UTP  (cytoplasm)
   Genes: 656912.3.158_16.peg

29. ribonucleoside-triphosphate reductase (UTP) (RNTR4), EC 1.17.4.2
   Reduced thioredoxin + UTP → dUTP + H2O + Oxidized thioredoxin  (cytoplasm)
   Genes: HICG_RS04645

30. Uridine triphosphate:AMP phosphotransferase (UTPATPT), EC 2.7.4.10
   AMP + UTP ⇌ ADP + UDP  (cytoplasm)
   Genes: 656912.3.1399_17.peg

31. Ribonucleoside-Diphosphate Reductase (CDP) (RNDR3), EC 1.17.4.1
   CDP + Reduced thioredoxin → dCDP + H2O + Oxidized thioredoxin  (cytoplasm)
   Genes: HICG_RS01545 or HICG_RS01550

32. Deoxyguanylate Kinase (dGMP:ATP) (DGK1), EC 2.7.4.12, 2.7.4.13, 2.7.4.8
   ATP + dGMP ⇌ ADP + dGDP  (cytoplasm)
   Genes: HICG_RS04270

33. adenylate kinase (dGTP) (ADK9)
   AMP + dGTP ⇌ ADP + dGDP  (cytoplasm)
   Genes: 656912.3.1399_17.peg

34. Nucleoside-Diphosphate Kinase (ATP:dGDP) (NDPK5), EC 2.7.4.6
   ATP + dGDP ⇌ ADP + dGTP  (cytoplasm)
   Genes: HICG_RS07865

35. Deoxyuridine Kinase (ATP:Deoxyuridine) (DURIK1), EC 2.7.1.145, 2.7.1.21
   ATP + Deoxyuridine → ADP + dUMP + H+  (cytoplasm)
   Genes: HICG_RS02900

36. Thymidylate Synthase (TMDS), EC 2.1.1.45
   dUMP + 5,10-Methylenetetrahydrofolate → 7,8-Dihydrofolate + dTMP  (cytoplasm)
   Genes: 656912.3.186_20.peg

37. DTMP Kinase (DTMPK), EC 2.7.4.12, 2.7.4.13, 2.7.4.9
   ATP + dTMP → ADP + dTDP  (cytoplasm)
   Genes: HICG_RS05360

38. adenylate kinase (dTTP) (ADK10)
   AMP + dTTP ⇌ ADP + dTDP  (cytoplasm)
   Genes: 656912.3.1399_17.peg

39. Nucleoside-Diphosphate Kinase (ATP:dTDP) (NDPK4), EC 2.7.4.6
   ATP + dTDP ⇌ ADP + dTTP  (cytoplasm)
   Genes: HICG_RS07865

40. Deoxyuridine Phosphorylase (DURIPP), EC 2.4.2.1, 2.4.2.2, 2.4.2.3, 2.4.2.4
   Deoxyuridine + phosphate ⇌ 2-Deoxy-D-ribose 1-phosphate + uracil  (cytoplasm)
   Genes: HICG_RS02955

41. IMP Dehydrogenase (IMPD), EC 1.1.1.205
   H2O + IMP + NAD+ → H+ + NADH + Xanthosine 5-phosphate  (cytoplasm)
   Genes: 656912.3.1104_19.peg

42. GMP Synthase (GMPS2), EC 6.3.5.2
   ATP + L-glutamine + H2O + Xanthosine 5-phosphate → AMP + L-glutamate + GMP + 2 H+ + Diphosphate  (cytoplasm)
   Genes: 656912.3.1105_17.peg

43. Guanylate Kinase (GMP:ATP) (GK1), EC 2.7.4.8
   ATP + GMP ⇌ ADP + GDP  (cytoplasm)
   Genes: HICG_RS04270

44. guanylate kinase (GMPdATP) (GK2), EC 2.7.4.8
   dATP + GMP ⇌ dADP + GDP  (cytoplasm)
   Genes: HICG_RS04270

45. adenylate kinase (dATP) (ADK7)
   AMP + dATP ⇌ ADP + dADP  (cytoplasm)
   Genes: 656912.3.1399_17.peg

46. Nucleoside-Diphosphate Kinase (ATP:dADP) (NDPK8), EC 2.7.4.6
   ATP + dADP ⇌ ADP + dATP  (cytoplasm)
   Genes: HICG_RS07865

47. ATP:AMP Phosphotransferase Ec:2.7.4.11 (r0345)
   ATP + dAMP(2-) ⇌ ADP + dADP  (cytoplasm)
   Genes: HICG_RS01885

48. 5-Nucleotidase (GMP) (NTD9), EC 3.1.3.5
   GMP + H2O → Guanosine + phosphate  (cytoplasm)
   Genes: HICG_RS03210

49. 5-Nucleotidase (XMP) (NTD10), EC 3.1.3.5
   H2O + Xanthosine 5-phosphate → phosphate + xanthosine  (cytoplasm)
   Genes: HICG_RS03210

50. Purine-Nucleoside Phosphorylase (Xanthosine) (PUNP7), EC 2.4.2.-, 2.4.2.1
   phosphate + xanthosine ⇌ alpha-D-Ribose 1-phosphate + Xanthine  (cytoplasm)
   Genes: HICG_RS02955

51. Purine-Nucleoside Phosphorylase (Adenosine) (PUNP1), EC 2.4.2.1
   Adenosine + phosphate ⇌ Adenine + alpha-D-Ribose 1-phosphate  (cytoplasm)
   Genes: HICG_RS02955

52. Nucleoside-Diphosphate Kinase (ATP:GDP) (NDPK1), EC 2.7.4.6
   ATP + GDP ⇌ ADP + GTP  (cytoplasm)
   Genes: HICG_RS07865

53. 5-Nucleotidase (dAMP) (NTD6), EC 3.1.3.5, 3.1.3.89
   dAMP(2-) + H2O → 2-deoxyadenosine + phosphate  (cytoplasm)
   Genes: HICG_RS03210

54. 5-Nucleotidase (AMP) (NTD7), EC 3.1.3.5
   AMP + H2O → Adenosine + phosphate  (cytoplasm)
   Genes: HICG_RS03210

55. 5-Nucleotidase (dGMP) (NTD8), EC 3.1.3.5, 3.1.3.89
   dGMP + H2O → Deoxyguanosine + phosphate  (cytoplasm)
   Genes: HICG_RS03210

56. guanosine-3,5-bis(diphosphate) 3-diphosphatase (PPGPPDP), EC 3.1.7.2
   H2O + Guanosine 3,5-bis(diphosphate) → GDP + Diphosphate  (cytoplasm)
   Genes: HICG_RS04260

57. Ribonucleoside-Diphosphate Reductase (ADP) (RNDR1), EC 1.17.4.1
   ADP + Reduced thioredoxin → dADP + H2O + Oxidized thioredoxin  (cytoplasm)
   Genes: HICG_RS01545 or HICG_RS01550

58. Ribonucleoside-Diphosphate Reductase (GDP) (RNDR2), EC 1.17.4.1
   GDP + Reduced thioredoxin → dGDP + H2O + Oxidized thioredoxin  (cytoplasm)
   Genes: HICG_RS01545 or HICG_RS01550

59. Ribonucleoside-Diphosphate Reductase (UDP) (RNDR4), EC 1.17.4.1
   Reduced thioredoxin + UDP → dUDP + H2O + Oxidized thioredoxin  (cytoplasm)
   Genes: HICG_RS01545 or HICG_RS01550

60. ribonucleoside-triphosphate reductase (ATP) (RNTR1), EC 1.17.4.2
   ATP + Reduced thioredoxin → dATP + H2O + Oxidized thioredoxin  (cytoplasm)
   Genes: HICG_RS04645

61. ribonucleoside-triphosphate reductase (GTP) (RNTR2), EC 1.17.4.2
   GTP + Reduced thioredoxin → dGTP + H2O + Oxidized thioredoxin  (cytoplasm)
   Genes: HICG_RS04645

62. Sulfate Adenylyltransferase (SADT), EC 2.7.7.4
   ATP + H+ + sulfate → 5-adenylyl sulfate(2-) + Diphosphate  (cytoplasm)

63. Thymidine Kinase (ATP:Thymidine) (TMDK1), EC 2.7.1.145, 2.7.1.21
   ATP + Thymidine → ADP + dTMP + H+  (cytoplasm)
   Genes: HICG_RS02900

64. UMP Kinase (UMPK), EC 2.7.4.14, 2.7.4.22, 2.7.4.4
   ATP + UMP ⇌ ADP + UDP  (cytoplasm)

65. ITPcytidine 5-phosphotransferase (CYTDK3), EC 2.7.4.14
   Cytidine + ITP(3-) → CMP + H+ + IDP(3-)  (cytoplasm)
   Genes: HICG_RS02390 or HICG_RS05640 or HICG_RS01605

66. Nucleoside-Diphosphate Kinase (ATP:IDP) (NDPK9), EC 2.7.4.6
   ATP + IDP(3-) ⇌ ADP + ITP(3-)  (cytoplasm)
   Genes: HICG_RS07865